Lysine biosynthesis in Campylobacter coli
Subsystem of 195.3313 (emmamglass/PATHGENN), a genome-scale metabolic model of Campylobacter coli. It holds 11 reactions and 12 genes.
The model file names no subsystems; reactions are grouped by the subsystem or pathway that their identifiers have in BiGG, VMH, KEGG or MetaCyc, so a group may be only a fragment of its pathway.
The model names genes by KEGG entries, such as ccof:VC76_05105. These are probably homologs, not this organism's own genes.

1. N-Succinyl-LL-2,6-diaminoheptanedioate amidohydrolase, EC 3.5.1.18
   N-Succinyl-L-2,6-diaminopimelate + H2O <=> LL-2,6-Diaminopimelate + Succinate  (cytosol)
   Genes: ccof:VC76_05105

2. Ll-Dap Aminotransferase, EC 2.6.1.83
   2-Oxoglutarate + LL-2,6-Diaminopimelate => H2O + L-Glutamate + H+ + tetrahydrodipicolinate  (cytosol)
   Genes: tfr:BR63_18295

3. N-Succinyl-L-2,6-Diaminoheptanedioate:2-Oxoglutarate Amino-Transferase, EC 2.6.1.17
   N-Succinyl-L-2,6-diaminopimelate + 2-Oxoglutarate <=> N-Succinyl-L-2-amino-6-oxopimelate + L-Glutamate  (cytosol)
   Genes: ccoo:ATE51_03894

4. Succinyl-Coa:2,3,4,5-Tetrahydropyridine-2,6-Dicarboxylate N-Succinyltransferase, EC 2.3.1.117
   H2O + Succinyl-CoA + tetrahydrodipicolinate <=> N-Succinyl-L-2-amino-6-oxopimelate + CoA  (cytosol)
   Genes: ccof:VC76_00830

5. (S)-2,3,4,5-tetrahydropyridine-2,6-dicarboxylate:NAD(P)+ oxidoreductase, EC 1.3.1.26
   tetrahydrodipicolinate + NAD <=> Dihydrodipicolinate + NADH + H+  (cytosol)
   Genes: ccc:G157_07650

6. (S)-2,3,4,5-tetrahydropyridine-2,6-dicarboxylate:NAD(P)+ oxidoreductase, EC 1.3.1.26
   NADP + tetrahydrodipicolinate <=> NADPH + H+ + Dihydrodipicolinate  (cytosol)
   Genes: ccc:G157_07650

7. DAPE, EC 5.1.1.7
   LL-2,6-Diaminopimelate <=> meso-2,6-Diaminopimelate  (cytosol)
   Genes: cjs:CJS3_1609

8. DAP-decarboxylase, EC 4.1.1.20
   meso-2,6-Diaminopimelate + H+ => L-Lysine + CO2  (cytosol)
   Genes: ccc:G157_07080

9. N6-(L-1,3-Dicarboxypropyl)-L-Lysine:Nad+ Oxidoreductase (L-Lysine-Forming), EC 1.5.1.7
   Saccharopine + H2O + NAD <=> NADH + 2-Oxoglutarate + L-Lysine + H+  (cytosol)
   Genes: ccq:N149_1538

10. Udp-N-Acetylmuramoyl-L-Alanyl-D-Glutamate:(L)-Meso-2,6-Diaminoheptanedioate Gamma-Ligase (Adp-Forming), EC 6.3.2.13
   UDP-N-acetylmuramoyl-L-alanyl-D-glutamate + ATP + meso-2,6-Diaminopimelate => UDP-N-acetylmuramoyl-L-alanyl-D-gamma-glutamyl-meso-2-6-diaminopimelate + ADP + Phosphate + H+  (cytosol)
   Genes: ccc:G157_00570

11. UDP-N-acetylmuramoyl-L-alanyl-D-glutamyl-meso-2,6-diaminopimeloyl-D-alanyl-D-alanine synthetase, EC 6.3.2.10, 6.3.2.15
   Ala-Ala + UDP-N-acetylmuramoyl-L-alanyl-D-gamma-glutamyl-meso-2-6-diaminopimelate + ATP <=> UDP-N-acetylmuramoyl-L-alanyl-D-glutamyl-6-carboxy-L-lysyl-D-alanyl- D-alanine + ADP + Phosphate + H+  (cytosol)
   Genes: hmo:HM1_1592 or ccq:N149_0737 or kim:G3T16_04170